Metabolic pathways - Sinorhizobium americanum (part 10 of 10)
KEGG pathway same01100
Organism: Sinorhizobium americanum (Prokaryotes > Bacteria > Alphaproteobacteria > Sinorhizobium)
Genes are placed on KEGG's reference pathway by orthology. The organism may not use every step.

Further reactions:
- Nicotinamide D-ribonucleotide <=> Nicotinate D-ribonucleotide. Nicotinamide D-ribonucleotide + H2O <=> Nicotinate D-ribonucleotide + Ammonia (R02322, EC 3.5.1.42). Catalysed by nicotinamide-nucleotide amidase: cinA (SAMCFNEI73_Ch1585).
- L-Rhamnose <=> L-Rhamnulose (R02437, EC 5.3.1.14). Catalysed by L-rhamnose isomerase / sugar isomerase: SAMCFNEI73_Ch0630.
- 2,4-Diketo-3-deoxy-L-fuconate <=> (S)-Lactate. 2,4-Diketo-3-deoxy-L-fuconate + H2O <=> (S)-Lactate + Pyruvate (R10691, EC 3.7.1.26). Catalysed by 2,4-didehydro-3-deoxy-L-rhamnonate hydrolase: SAMCFNEI73_pC0689.
- Deoxycytidine <=> Deoxyuridine. Deoxycytidine + H2O <=> Deoxyuridine + Ammonia (R02485, EC 3.5.4.5). Catalysed by cytidine deaminase: cdd.
- Deoxyuridine <=> dUMP. ATP + Deoxyuridine <=> ADP + dUMP (R02099, EC 2.7.1.21). Catalysed by thymidine kinase: SAMCFNEI73_Ch2697.
- Deoxyuridine <=> dUMP. dUMP + H2O <=> Deoxyuridine + Orthophosphate (R02102, EC 3.1.3.5, 3.1.3.89). Catalysed by 5'/3'-nucleotidase: surE; 5'-nucleotidase: SAMCFNEI73_Ch1167; 5'-nucleotidase / UDP-sugar diphosphatase: SAMCFNEI73_Ch3225.
- Deoxyuridine <=> Uracil. Deoxyuridine + Orthophosphate <=> Uracil + 2-Deoxy-D-ribose 1-phosphate (R02484, EC 2.4.2.4, 2.4.2.1). Catalysed by thymidine phosphorylase: deoA; purine-nucleoside phosphorylase: punA.
- (R)-Lactaldehyde <=> Methylglyoxal. (R)-Lactaldehyde + NAD+ <=> Methylglyoxal + NADH + H+ (R02527, EC 1.1.1.79). Catalysed by glyoxylate/hydroxypyruvate reductase: ghrA, SAMCFNEI73_pC0235, SAMCFNEI73_pC0337.
- (R)-S-Lactoylglutathione <=> Methylglyoxal. (R)-S-Lactoylglutathione <=> Glutathione + Methylglyoxal (R02530, EC 4.4.1.5). Catalysed by lactoylglutathione lyase: gloA (SAMCFNEI73_Ch1702).
- beta-D-Fructose 6-phosphate <=> alpha-D-Glucose 6-phosphate. alpha-D-Glucose 6-phosphate <=> beta-D-Fructose 6-phosphate (R02740, EC 5.3.1.9). Catalysed by glucose-6-phosphate isomerase: pgi.
- 2-Deoxy-D-ribose 1-phosphate <=> 2-Deoxy-D-ribose 5-phosphate (R02749, EC 5.4.2.7). Catalysed by phosphopentomutase: deoB.
- 2-Deoxy-D-ribose 5-phosphate <=> D-Glyceraldehyde 3-phosphate. 2-Deoxy-D-ribose 5-phosphate <=> D-Glyceraldehyde 3-phosphate + Acetaldehyde (R01066, EC 4.1.2.4). Catalysed by deoxyribose-phosphate aldolase: deoC (SAMCFNEI73_pC0898).
- 2-Deoxy-D-ribose 5-phosphate <=> Deoxyribose. 2-Deoxy-D-ribose 5-phosphate + ADP <=> Deoxyribose + ATP (R02750, EC 2.7.1.15). Catalysed by ribokinase: rbsK.
- 3-Oxoacyl-[acyl-carrier protein] <=> (3R)-3-Hydroxyacyl-[acyl-carrier protein]. (3R)-3-Hydroxyacyl-[acyl-carrier protein] + NADP+ <=> 3-Oxoacyl-[acyl-carrier protein] + NADPH + H+ (R02767, EC 1.1.1.100). Catalysed by 3-oxoacyl-[acyl-carrier protein] reductase: nodG, fabG, SAMCFNEI73_pC0922, bacC.
- (3R)-3-Hydroxyacyl-[acyl-carrier protein] <=> trans-2,3-Dehydroacyl-[acyl-carrier protein]. (3R)-3-Hydroxyacyl-[acyl-carrier protein] <=> trans-2,3-Dehydroacyl-[acyl-carrier protein] + H2O (R10208, EC 4.2.1.59). Catalysed by 3-hydroxyacyl-[acyl-carrier protein] dehydratase / trans-2-decenoyl-[acyl-carrier protein] isomerase: fabA; 3-hydroxyacyl-[acyl-carrier-protein] dehydratase: fabZ, SAMCFNEI73_Ch2183.
- UDP-N-acetylmuramoyl-L-alanine <=> UDP-N-acetylmuramoyl-L-alanyl-D-glutamate. ATP + UDP-N-acetylmuramoyl-L-alanine + D-Glutamate <=> ADP + Orthophosphate + UDP-N-acetylmuramoyl-L-alanyl-D-glutamate (R02783, EC 6.3.2.9). Catalysed by UDP-N-acetylmuramoylalanine--D-glutamate ligase: murD (SAMCFNEI73_Ch2464).
- UDP-N-acetylmuramoyl-L-alanyl-gamma-D-glutamyl-L-lysine <=> UDPMurNAc(oyl-L-Ala-D-gamma-Glu-L-Lys-D-Ala-D-Ala). ATP + UDP-N-acetylmuramoyl-L-alanyl-gamma-D-glutamyl-L-lysine + D-Alanyl-D-alanine <=> ADP + Orthophosphate + UDPMurNAc(oyl-L-Ala-D-gamma-Glu-L-Lys-D-Ala-D-Ala) (R04573, EC 6.3.2.10). Catalysed by UDP-N-acetylmuramoyl-tripeptide--D-alanyl-D-alanine ligase: murF.
- UDPMurNAc(oyl-L-Ala-D-gamma-Glu-L-Lys-D-Ala-D-Ala) <=> MurAc(oyl-L-Ala-D-gamma-Glu-L-Lys-D-Ala-D-Ala)-diphospho-undecaprenol. UDPMurNAc(oyl-L-Ala-D-gamma-Glu-L-Lys-D-Ala-D-Ala) + di-trans,poly-cis-Undecaprenyl phosphate <=> UMP + MurAc(oyl-L-Ala-D-gamma-Glu-L-Lys-D-Ala-D-Ala)-diphospho-undecaprenol (R05629, EC 2.7.8.13). Catalysed by phospho-N-acetylmuramoyl-pentapeptide-transferase: mraY.
- MurAc(oyl-L-Ala-D-gamma-Glu-L-Lys-D-Ala-D-Ala)-diphospho-undecaprenol <=> Undecaprenyl-diphospho-N-acetylmuramoyl-(N-acetylglucosamine)-L-alanyl-gamma-D-glutamyl-L-lysyl-D-alanyl-D-alanine. MurAc(oyl-L-Ala-D-gamma-Glu-L-Lys-D-Ala-D-Ala)-diphospho-undecaprenol + UDP-N-acetyl-alpha-D-glucosamine <=> Undecaprenyl-diphospho-N-acetylmuramoyl-(N-acetylglucosamine)-L-alanyl-gamma-D-glutamyl-L-lysyl-D-alanyl-D-alanine + UDP (R05662, EC 2.4.1.227). Catalysed by UDP-N-acetylglucosamine--N-acetylmuramyl-(pentapeptide) pyrophosphoryl-undecaprenol N-acetylglucosamine transferase: murG.
- XTP <=> Xanthosine 5'-phosphate. XTP + H2O <=> Xanthosine 5'-phosphate + Diphosphate (R02720, EC 3.6.1.66). Catalysed by XTP/dITP diphosphohydrolase: rdgB.
- D-Sorbitol <=> L-Sorbose. D-Sorbitol + FAD <=> FADH2 + L-Sorbose (R02925, EC 1.1.99.21). Catalysed by D-sorbitol/glycerol dehydrogenase (acceptor) large subunit: smoS.
- Pantetheine <=> Pantetheine 4'-phosphate. ATP + Pantetheine <=> ADP + Pantetheine 4'-phosphate (R02971, EC 2.7.1.33). Catalysed by type I pantothenate kinase: coaA.
- 3-Mercaptolactate <=> Mercaptopyruvate. 3-Mercaptolactate + NAD+ <=> Mercaptopyruvate + NADH + H+ (R03104, EC 1.1.1.27). Catalysed by L-lactate dehydrogenase: ldh.
- UDP-N-acetylmuramoyl-L-alanine <=> UDP-N-acetylmuramate. ATP + UDP-N-acetylmuramate + L-Alanine <=> ADP + Orthophosphate + UDP-N-acetylmuramoyl-L-alanine (R03193, EC 6.3.2.8). Catalysed by UDP-N-acetylmuramate--alanine ligase: murC (SAMCFNEI73_Ch2461).
- 4-Trimethylammoniobutanal <=> 4-Trimethylammoniobutanoate. 4-Trimethylammoniobutanal + NAD+ + H2O <=> 4-Trimethylammoniobutanoate + NADH + H+ (R03283, EC 1.2.1.3). Catalysed by aldehyde dehydrogenase (NAD+): ald, dhaS.
- 2-Carboxy-2,5-dihydro-5-oxofuran-2-acetate <=> 3-Carboxy-cis,cis-muconate (R03307, EC 5.5.1.2). Catalysed by 3-carboxy-cis,cis-muconate cycloisomerase: pcaB (SAMCFNEI73_pC0515).
- 3-Carboxy-cis,cis-muconate <=> 3,4-Dihydroxybenzoate. 3,4-Dihydroxybenzoate + Oxygen <=> 3-Carboxy-cis,cis-muconate (R01631, EC 1.13.11.3). Catalysed by protocatechuate 3,4-dioxygenase, alpha subunit: pcaG (SAMCFNEI73_pC0514); protocatechuate 3,4-dioxygenase, beta subunit: pcaH (SAMCFNEI73_pC0513).
- 3-(2,3-Dihydroxyphenyl)propanoate <=> 2-Hydroxy-6-oxonona-2,4-diene-1,9-dioate. 3-(2,3-Dihydroxyphenyl)propanoate + Oxygen <=> 2-Hydroxy-6-oxonona-2,4-diene-1,9-dioate (R04376, EC 1.13.11.16). Catalysed by 2,3-dihydroxyphenylpropionate 1,2-dioxygenase: SAMCFNEI73_pB0464.
- 2-Carboxy-2,5-dihydro-5-oxofuran-2-acetate <=> 2-Oxo-2,3-dihydrofuran-5-acetate. 2-Carboxy-2,5-dihydro-5-oxofuran-2-acetate <=> 2-Oxo-2,3-dihydrofuran-5-acetate + CO2 (R03470, EC 4.1.1.44). Catalysed by 4-carboxymuconolactone decarboxylase: pcaC (SAMCFNEI73_pC0512).
- 2',3'-Cyclic AMP <=> 3'-AMP. 2',3'-Cyclic AMP + H2O <=> 3'-AMP (R03537, EC 3.1.4.16). Catalysed by 2',3'-cyclic-nucleotide 2'-phosphodiesterase / 3'-nucleotidase: cpdB (SAMCFNEI73_Ch1776); 2',3'-cyclic-nucleotide 2'-phosphodiesterase: SAMCFNEI73_Ch3171.
- 3'-AMP <=> Adenosine. 3'-AMP + H2O <=> Adenosine + Orthophosphate (R01562, EC 3.1.3.6). Catalysed by 2',3'-cyclic-nucleotide 2'-phosphodiesterase / 3'-nucleotidase: cpdB; 5'/3'-nucleotidase: surE.
- 2',3'-Cyclic UMP <=> 3'-UMP. 2',3'-Cyclic UMP + H2O <=> 3'-UMP (R03538, EC 3.1.4.16). Catalysed by 2',3'-cyclic-nucleotide 2'-phosphodiesterase / 3'-nucleotidase: cpdB; 2',3'-cyclic-nucleotide 2'-phosphodiesterase: SAMCFNEI73_Ch3171.
- 3'-UMP <=> Uridine. 3'-UMP + H2O <=> Uridine + Orthophosphate (R01877, EC 3.1.3.6). Catalysed by 2',3'-cyclic-nucleotide 2'-phosphodiesterase / 3'-nucleotidase: cpdB; 5'/3'-nucleotidase: surE.
- Carbamate <=> Carbamoyl phosphate. ATP + Carbamate <=> ADP + Carbamoyl phosphate (R01395, EC 6.3.5.5). Catalysed by carbamoyl-phosphate synthase large subunit: carB, SAMCFNEI73_pC0785; carbamoyl-phosphate synthase small subunit: carA.
- L-Selenocysteine <=> L-Alanine + Hydrogen selenide. L-Selenocysteine + Reduced acceptor <=> Hydrogen selenide + L-Alanine + Acceptor (R03599, EC 4.4.1.16). Catalysed by cysteine desulfurase / selenocysteine lyase: csd (SAMCFNEI73_Ch1930).
- 2-Dehydro-3-deoxy-L-fuconate <=> L-Fuconate. L-Fuconate <=> 2-Dehydro-3-deoxy-L-fuconate + H2O (R03688, EC 4.2.1.68). Catalysed by L-fuconate dehydratase: SAMCFNEI73_pC0473.
- Phylloquinone <=> Phylloquinol. Phylloquinone + NADH + H+ <=> Phylloquinol + NAD+ (R03816, EC 1.6.5.2). Catalysed by NAD(P)H dehydrogenase (quinone): SAMCFNEI73_Ch0294; NAD(P)H dehydrogenase (quinone): qorB.
- Glutaminyl-tRNA <=> L-Glutamyl-tRNA(Gln). Glutaminyl-tRNA + L-Glutamate + Orthophosphate + ADP <=> L-Glutamyl-tRNA(Gln) + L-Glutamine + ATP + H2O (R03905, EC 6.3.5.7). Catalysed by aspartyl-tRNA(Asn)/glutamyl-tRNA(Gln) amidotransferase subunit B: gatB (SAMCFNEI73_Ch1434); aspartyl-tRNA(Asn)/glutamyl-tRNA(Gln) amidotransferase subunit C: gatC (SAMCFNEI73_Ch1429).
- 2',3'-Cyclic CMP <=> 3'-CMP. 2',3'-Cyclic CMP + H2O <=> 3'-CMP (R03929, EC 3.1.4.16). Catalysed by 2',3'-cyclic-nucleotide 2'-phosphodiesterase / 3'-nucleotidase: cpdB; 2',3'-cyclic-nucleotide 2'-phosphodiesterase: SAMCFNEI73_Ch3171.
- 3'-CMP <=> Cytidine. 3'-CMP + H2O <=> Cytidine + Orthophosphate (R02370, EC 3.1.3.6). Catalysed by 2',3'-cyclic-nucleotide 2'-phosphodiesterase / 3'-nucleotidase: cpdB; 5'/3'-nucleotidase: surE.
- 2-Hydroxyglutarate <=> 2-Hydroxyglutaryl-CoA. Acetyl-CoA + 2-Hydroxyglutarate <=> Acetate + 2-Hydroxyglutaryl-CoA (R04000, EC 2.8.3.12). Catalysed by glutaconate CoA-transferase, subunit A: catI (SAMCFNEI73_pC0498); glutaconate CoA-transferase, subunit B: catJ (SAMCFNEI73_pC0497).
- 3-Hydroxyisovaleryl-CoA <=> 3-Methylcrotonyl-CoA. 3-Hydroxyisovaleryl-CoA <=> 3-Methylcrotonyl-CoA + H2O (R04137, EC 4.2.1.17). Catalysed by enoyl-CoA hydratase: fadB; 3-hydroxyacyl-CoA dehydrogenase / enoyl-CoA hydratase / 3-hydroxybutyryl-CoA epimerase: fadB.
- Globoside <=> alpha-D-Galactosyl-(1->4)-beta-D-galactosyl-(1->4)-beta-D-glucosyl-(1<->1)-ceramide. alpha-D-Galactosyl-(1->4)-beta-D-galactosyl-(1->4)-beta-D-glucosyl-(1<->1)-ceramide + N-Acetyl-D-galactosamine <=> Globoside + H2O (R04184, EC 3.2.1.52). Catalysed by hexosaminidase: SAMCFNEI73_pC0928.
- alpha-D-Galactosyl-(1->4)-beta-D-galactosyl-(1->4)-beta-D-glucosyl-(1<->1)-ceramide <=> Lactosylceramide. alpha-D-Galactosyl-(1->4)-beta-D-galactosyl-(1->4)-beta-D-glucosyl-(1<->1)-ceramide + H2O <=> D-Galactose + Lactosylceramide (R03618, EC 3.2.1.22). Catalysed by alpha-galactosidase: melA.
- (2S,3S)-3-Hydroxy-2-methylbutanoyl-CoA <=> 2-Methylacetoacetyl-CoA. (2S,3S)-3-Hydroxy-2-methylbutanoyl-CoA + NAD+ <=> 2-Methylacetoacetyl-CoA + NADH + H+ (R04203, EC 1.1.1.35). Catalysed by 3-hydroxyacyl-CoA dehydrogenase / enoyl-CoA hydratase / 3-hydroxybutyryl-CoA epimerase: fadB.
- (2S,3S)-3-Hydroxy-2-methylbutanoyl-CoA <=> 2-Methylbut-2-enoyl-CoA. (2S,3S)-3-Hydroxy-2-methylbutanoyl-CoA <=> 2-Methylbut-2-enoyl-CoA + H2O (R04204, EC 4.2.1.17). Catalysed by enoyl-CoA hydratase: fadB; 3-hydroxyacyl-CoA dehydrogenase / enoyl-CoA hydratase / 3-hydroxybutyryl-CoA epimerase: fadB.
- 2-Methylbut-2-enoyl-CoA <=> (S)-2-Methylbutanoyl-CoA. (S)-2-Methylbutanoyl-CoA + Acceptor <=> 2-Methylbut-2-enoyl-CoA + Reduced acceptor (R03172, EC 1.3.8.7). Catalysed by acyl-CoA dehydrogenase: SAMCFNEI73_Ch2521.
- trans-3-Hydroxy-L-proline <=> 1-Pyrroline-2-carboxylate. trans-3-Hydroxy-L-proline <=> 1-Pyrroline-2-carboxylate + H2O (R04374, EC 4.2.1.77). Catalysed by trans-L-3-hydroxyproline dehydratase: SAMCFNEI73_Ch0738.
- N-Acetyl-D-galactosaminyl-(N-acetylneuraminyl)-D-galactosyl-D-glucosylceramide <=> GM3. N-Acetyl-D-galactosaminyl-(N-acetylneuraminyl)-D-galactosyl-D-glucosylceramide + H2O <=> GM3 + N-Acetyl-D-galactosamine (R04586, EC 3.2.1.52). Catalysed by hexosaminidase: SAMCFNEI73_pC0928.
- Phenylpropanoate <=> cis-3-(Carboxy-ethyl)-3,5-cyclo-hexadiene-1,2-diol. Phenylpropanoate + Oxygen + NADH + H+ <=> cis-3-(Carboxy-ethyl)-3,5-cyclo-hexadiene-1,2-diol + NAD+ (R06782, EC 1.14.12.19). Catalysed by 3-phenylpropionate/trans-cinnamate dioxygenase ferredoxin reductase component: thcD, SAMCFNEI73_pC0630, SAMCFNEI73_pC1129; 3-phenylpropionate/trans-cinnamate dioxygenase ferredoxin component: SAMCFNEI73_pC0628, mocE.
- 5-Hydroxyindoleacetaldehyde <=> 5-Hydroxyindoleacetate. 5-Hydroxyindoleacetaldehyde + NAD+ + H2O <=> 5-Hydroxyindoleacetate + H+ + NADH (R04903, EC 1.2.1.3). Catalysed by aldehyde dehydrogenase (NAD+): ald, dhaS.
- L-Selenocystathionine <=> Selenohomocysteine. L-Selenocystathionine + H2O <=> Selenohomocysteine + Ammonia + Pyruvate (R04941, EC 4.4.1.13). Catalysed by cysteine-S-conjugate beta-lyase: metC; cysteine-S-conjugate beta-lyase: SAMCFNEI73_Ch2931, SAMCFNEI73_pB0453, SAMCFNEI73_pB0479.
- Selenohomocysteine <=> L-Selenomethionine. Selenohomocysteine + 5-Methyltetrahydropteroyltri-L-glutamate <=> L-Selenomethionine + Tetrahydropteroyltri-L-glutamate (R09365, EC 2.1.1.13). Catalysed by 5-methyltetrahydrofolate--homocysteine methyltransferase: metH.
- L-Selenomethionine <=> Methaneselenol. L-Selenomethionine + H2O <=> Methaneselenol + Ammonia + 2-Oxobutanoate (R04770, EC 4.4.1.11). Catalysed by methionine-gamma-lyase: mdeA, SAMCFNEI73_pA0091.
- L-Selenomethionine <=> Selenomethionyl-tRNA(Met). ATP + L-Selenomethionine + tRNA(Met) <=> AMP + Diphosphate + Selenomethionyl-tRNA(Met) (R04773, EC 6.1.1.10). Catalysed by methionyl-tRNA synthetase: metS (SAMCFNEI73_Ch1991).
- GA2 <=> Lactosylceramide. GA2 + H2O <=> Lactosylceramide + N-Acetyl-D-galactosamine (R03492, EC 3.2.1.52). Catalysed by hexosaminidase: SAMCFNEI73_pC0928.
- 2',3'-Cyclic GMP <=> Guanosine 3'-phosphate. 2',3'-Cyclic GMP + H2O <=> Guanosine 3'-phosphate (R05135, EC 3.1.4.16). Catalysed by 2',3'-cyclic-nucleotide 2'-phosphodiesterase / 3'-nucleotidase: cpdB; 2',3'-cyclic-nucleotide 2'-phosphodiesterase: SAMCFNEI73_Ch3171.
- Guanosine 3'-phosphate <=> Guanosine. Guanosine 3'-phosphate + H2O <=> Guanosine + Orthophosphate (R02148, EC 3.1.3.6). Catalysed by 2',3'-cyclic-nucleotide 2'-phosphodiesterase / 3'-nucleotidase: cpdB; 5'/3'-nucleotidase: surE.
- trans-3-Chloroacrylic acid <=> trans-3-Chloroallyl aldehyde. trans-3-Chloroallyl aldehyde + H2O <=> trans-3-Chloroacrylic acid + 2 H+ (R05237, EC 1.2.1.3). Catalysed by aldehyde dehydrogenase (NAD+): ald, dhaS.
- trans-3-Chloroallyl aldehyde <=> trans-3-Chloro-2-propene-1-ol. trans-3-Chloro-2-propene-1-ol + NAD+ <=> trans-3-Chloroallyl aldehyde + NADH + H+ (R05233, EC 1.1.1.1). Catalysed by alcohol dehydrogenase: adhA; S-(hydroxymethyl)glutathione dehydrogenase / alcohol dehydrogenase: adhI; alcohol dehydrogenase, propanol-preferring: adhA, adhT.
- cis-3-Chloroacrylic acid <=> cis-3-Chloroallyl aldehyde. cis-3-Chloroallyl aldehyde + H2O <=> cis-3-Chloroacrylic acid + 2 H+ (R05238, EC 1.2.1.3). Catalysed by aldehyde dehydrogenase (NAD+): ald, dhaS.
- cis-3-Chloroallyl aldehyde <=> cis-3-Chloro-2-propene-1-ol. cis-3-Chloro-2-propene-1-ol + NAD+ <=> cis-3-Chloroallyl aldehyde + NADH + H+ (R05234, EC 1.1.1.1). Catalysed by alcohol dehydrogenase: adhA; S-(hydroxymethyl)glutathione dehydrogenase / alcohol dehydrogenase: adhI; alcohol dehydrogenase, propanol-preferring: adhA, adhT.
- Chloroacetic acid <=> Chloroacetaldehyde. Chloroacetaldehyde + NAD+ + H2O <=> Chloroacetic acid + NADH + H+ (R05286, EC 1.2.1.3). Catalysed by aldehyde dehydrogenase (NAD+): ald, dhaS.
- Chloroacetic acid <=> Glycolate. Chloroacetic acid + H2O <=> Glycolate + Hydrochloric acid (R05287, EC 3.8.1.2). Catalysed by 2-haloacid dehalogenase: SAMCFNEI73_Ch0987, dhe (SAMCFNEI73_Ch1032), SAMCFNEI73_pC0340, iVa (SAMCFNEI73_pC0350), iVa (SAMCFNEI73_pC0641).
- 2-Chloromaleylacetate <=> 2-Maleylacetate. 2-Chloromaleylacetate + NADH <=> 2-Maleylacetate + NAD+ + Cl- (R05355, EC 1.3.1.32). Catalysed by maleylacetate reductase: tftE.
- cis-2-Chloro-4-carboxymethylenebut-2-en-1,4-olide <=> 2-Chloromaleylacetate. cis-2-Chloro-4-carboxymethylenebut-2-en-1,4-olide + H2O <=> 2-Chloromaleylacetate (R05511, EC 3.1.1.45). Catalysed by carboxymethylenebutenolidase: SAMCFNEI73_Ch0799.
- 4-Chlorocatechol <=> 5-Chloro-2-hydroxymuconic semialdehyde. 4-Chlorocatechol + Oxygen <=> 5-Chloro-2-hydroxymuconic semialdehyde (R05406, EC 1.13.11.2). Catalysed by catechol 2,3-dioxygenase: catE.
- Cobalt-precorrin 3 <=> Cobalt-precorrin 4. Cobalt-precorrin 3 + S-Adenosyl-L-methionine <=> Cobalt-precorrin 4 + S-Adenosyl-L-homocysteine (R05809, EC 2.1.1.131). Catalysed by precorrin-3B C17-methyltransferase / cobalt-factor III methyltransferase: cobJ.
- L-Allothreonine <=> Glycine. L-Allothreonine <=> Glycine + Acetaldehyde (R06171, EC 4.1.2.48). Catalysed by threonine aldolase: ltaE, SAMCFNEI73_pC0663.
- (R,R)-Tartaric acid <=> 2-Hydroxy-3-oxosuccinate. (R,R)-Tartaric acid + NAD+ <=> 2-Hydroxy-3-oxosuccinate + NADH + H+ (R06180, EC 1.1.1.93). Catalysed by tartrate dehydrogenase/decarboxylase / D-malate dehydrogenase: ttuC.
- 4'-Hydroxyacetophenone <=> 4-Hydroxyphenyl acetate. 4'-Hydroxyacetophenone + NADPH + H+ + Oxygen <=> 4-Hydroxyphenyl acetate + NADP+ + H2O (R06892, EC 1.14.13.84). Catalysed by 4-hydroxyacetophenone monooxygenase: SAMCFNEI73_pB0414.
- 4-Fluoromuconolactone <=> 2-Maleylacetate. 4-Fluoromuconolactone + H2O <=> 2-Maleylacetate + Hydrofluoric acid (R08121, EC 3.1.1.45). Catalysed by carboxymethylenebutenolidase: SAMCFNEI73_Ch0799.
- FADH2 <=> FAD. FADH2 + NAD+ <=> FAD + NADH + H+ (R09748, EC 1.5.1.36). Catalysed by flavin-dependent trigonelline monooxygenase, reductase component: ntaB.
- 1D-chiro-Inositol <=> 1-Keto-D-chiro-inositol. 1D-chiro-Inositol + NAD+ <=> 1-Keto-D-chiro-inositol + NADH + H+ (R09951, EC 1.1.1.369). Catalysed by myo-inositol 2-dehydrogenase / D-chiro-inositol 1-dehydrogenase: idhA, iolG, SAMCFNEI73_pC1599.
- 1-Keto-D-chiro-inositol <=> 2,4,6/3,5-Pentahydroxycyclohexanone (R09952, EC 5.3.99.11). Catalysed by 2-keto-myo-inositol isomerase: SAMCFNEI73_pC0588.
- Linamarin <=> Acetone cyanohydrin. Linamarin + H2O <=> Acetone cyanohydrin + beta-D-Glucose (R10040, EC 3.2.1.21). Catalysed by beta-glucosidase: abg.
- 2-Furoyl-CoA <=> S-(5-Hydroxy-2-furoyl)-CoA. 2-Furoyl-CoA + Acceptor + H2O <=> S-(5-Hydroxy-2-furoyl)-CoA + Reduced acceptor (R02987, EC 1.3.99.8). Catalysed by 2-furoyl-CoA dehydrogenase 2Fe-2S iron sulfur subunit: SAMCFNEI73_pC1495.
- 2-Dehydro-3-deoxy-L-fuconate <=> 2,4-Diketo-3-deoxy-L-fuconate. 2-Dehydro-3-deoxy-L-fuconate + NAD+ <=> 2,4-Diketo-3-deoxy-L-fuconate + NADH + H+ (R10690, EC 1.1.1.434). Catalysed by 2-dehydro-3-deoxy-L-fuconate 4-dehydrogenase: fabG (SAMCFNEI73_Ch3360).
- (S)-2-Aminobutanoate <=> 2-Oxobutanoate. (S)-2-Aminobutanoate + 2-Oxoglutarate <=> 2-Oxobutanoate + L-Glutamate (R10991, EC 2.6.1.42). Catalysed by branched-chain amino acid aminotransferase: ilvE.
- (S)-2-Aminobutanoate <=> gamma-L-Glutamyl-L-2-aminobutyrate. ATP + L-Glutamate + (S)-2-Aminobutanoate <=> ADP + Orthophosphate + gamma-L-Glutamyl-L-2-aminobutyrate (R10993, EC 6.3.2.2). Catalysed by glutamate---cysteine ligase: gshA.
- gamma-L-Glutamyl-L-2-aminobutyrate <=> Ophthalmate. ATP + gamma-L-Glutamyl-L-2-aminobutyrate + Glycine <=> ADP + Orthophosphate + Ophthalmate (R10994, EC 6.3.2.3). Catalysed by glutathione synthase: gshB.
- Acyl-[acyl-carrier protein] <=> Acyl phosphate. Acyl-[acyl-carrier protein] + Orthophosphate <=> Acyl phosphate + Acyl-carrier protein (R12240, EC 2.3.1.274). Catalysed by phosphate acyltransferase: plsX (SAMCFNEI73_Ch1295).
- Daidzin <=> Daidzein. Daidzin + H2O <=> Daidzein + beta-D-Glucose (R13051, EC 3.2.1.21). Catalysed by beta-glucosidase: abg.
- Acyl-[acyl-carrier protein] + Malonyl-[acyl-carrier protein] <=> 3-Oxoacyl-[acyl-carrier protein] + CO2 + Acyl-carrier protein (R02768, EC 2.3.1.179, 2.3.1.41). Catalysed by 3-oxoacyl-[acyl-carrier-protein] synthase I: fabB, SAMCFNEI73_pC0156; 3-oxoacyl-[acyl-carrier-protein] synthase II: fabF.

Other genes on the map:
- fixN (SAMCFNEI73_Ch2177): cytochrome c oxidase subunit 1 [K00404; EC 7.1.1.9]
- fixN (SAMCFNEI73_pB0352): cytochrome c oxidase subunit 1 [K00404; EC 7.1.1.9]
- fixO (SAMCFNEI73_Ch2176): cytochrome-c oxidase FixO2 [K00405]
- fixP (SAMCFNEI73_Ch2174): cbb3-type cytochrome c oxidase subunit FixP [K00406]
- fixQ (SAMCFNEI73_Ch2175): cbb3-type cytochrome oxidase [K00407]
- petA (SAMCFNEI73_Ch2051): ubiquinol-cytochrome c reductase iron-sulfur subunit PetA [K00411; EC 7.1.1.8]
- fbcB (SAMCFNEI73_Ch2050): cytochrome [K00412]
- fbcH (SAMCFNEI73_Ch2049): cytochrome b/c1 [K00413]
- atpB (SAMCFNEI73_Ch0870): ATP synthase subunit a [K02108]
- atpF (SAMCFNEI73_Ch0872): F0F1 ATP synthase subunit B' [K02109]
- atpF (SAMCFNEI73_Ch0873): ATP synthase subunit b [K02109]
- atpE (SAMCFNEI73_Ch0871): ATP synthase subunit [K02110]
- atpA (SAMCFNEI73_Ch3481): ATP synthase subunit alpha [K02111; EC 7.1.2.2, 7.2.2.1]
- atpD (SAMCFNEI73_Ch3479): ATP synthase subunit beta [K02112; EC 7.1.2.2, 7.2.2.1]
- atpH (SAMCFNEI73_Ch3482): ATP synthase subunit delta [K02113]
- atpC (SAMCFNEI73_Ch3478): ATP synthase subunit epsilon [K02114]
- atpG (SAMCFNEI73_Ch3480): ATP synthase subunit gamma [K02115]
- ctaG (SAMCFNEI73_Ch0959): cytochrome c oxidase assembly protein CtaG [K02258]
- ctaD (SAMCFNEI73_Ch0956): cytochrome c oxidase subunit 1 [K02274; EC 7.1.1.9]
- coxN (SAMCFNEI73_Ch2887): alternative cytochrome c oxidase subunit 1 [K02274; EC 7.1.1.9]
- ctaC (SAMCFNEI73_Ch0955): cytochrome c oxidase subunit 2 [K02275; EC 7.1.1.9]
- coxM (SAMCFNEI73_Ch2886): alternative cytochrome c oxidase subunit 2 [K02275; EC 7.1.1.9]
- ctaE (SAMCFNEI73_Ch0960): cytochrome c oxidase subunit 3 [K02276; EC 7.1.1.9]
- coxO (SAMCFNEI73_Ch2888): cytochrome c oxidase subunit III [K02276; EC 7.1.1.9]
- coxP (SAMCFNEI73_Ch2889): cytochrome c oxidase subunit III [K02276; EC 7.1.1.9]
- SAMCFNEI73_Ch2890: cytochrome c oxidase subunit IV [K02277; EC 7.1.1.9]
- cyoC (SAMCFNEI73_pC1305): cytochrome o ubiquinol oxidase subunit 3 [K02299]
- cyoD (SAMCFNEI73_pC1306): cytochrome o ubiquinol oxidase protein CyoD [K02300]
- SAMCFNEI73_Ch0477: RbsD/FucU transport protein [K02431; EC 5.1.3.29]
- SAMCFNEI73_pC0900: fucose dissimilation pathway protein [K02431; EC 5.1.3.29]
- penA (SAMCFNEI73_Ch2468): penicillin-binding protein 2 [K03587; EC 3.4.16.4]
- mtgA (SAMCFNEI73_Ch3650): monofunctional biosynthetic peptidoglycan transglycosylase MtgA [K03814; EC 2.4.99.28]
- SAMCFNEI73_Ch2360: NADH dehydrogenase-like protein [K03885; EC 1.6.5.9]
- pbpG (SAMCFNEI73_Ch0158): penicillin-binding protein 2D [K05366; EC 2.4.99.28, 3.4.16.4]
- pbpG (SAMCFNEI73_Ch0575): penicillin-binding protein 2D [K05366; EC 2.4.99.28, 3.4.16.4]
- pbpF (SAMCFNEI73_Ch1082): penicillin-binding protein 1F [K05366; EC 2.4.99.28, 3.4.16.4]
- mrcA (SAMCFNEI73_Ch1449): penicillin binding peptidoglycan synthetase protein [K05366; EC 2.4.99.28, 3.4.16.4]
- pbpC (SAMCFNEI73_pC0893): penicillin-binding protein 1C [K05367; EC 2.4.99.28]
- dacC (SAMCFNEI73_Ch0942): D-alanyl-D-alanine carboxypeptidase [K07258; EC 3.4.16.4]
- dacA (SAMCFNEI73_Ch1539): D-alanyl-D-alanine carboxypeptidase [K07258; EC 3.4.16.4]
- dacD (SAMCFNEI73_Ch1995): D-alanyl-D-alanine carboxypeptidase [K07258; EC 3.4.16.4]
- cycM (SAMCFNEI73_Ch0145): cytochrome c [K08738]
- SAMCFNEI73_Ch2885: cytochrome c2 [K08738]
- cycA (SAMCFNEI73_pC0376): cytochrome c2 [K08738]

Modules complete in this genome:
- Valine/isoleucine biosynthesis, pyruvate => valine / 2-oxobutanoate => isoleucine (M00019)
- Serine biosynthesis, glycerate-3P => serine (M00020)
- Cysteine biosynthesis, serine => cysteine (M00021)
- Shikimate pathway, phosphoenolpyruvate + erythrose-4P => chorismate (M00022)
- Tryptophan biosynthesis, chorismate => tryptophan (M00023)
- Phenylalanine biosynthesis, chorismate => phenylpyruvate => phenylalanine (M00024)
- Tetrahydrofolate biosynthesis, GTP => THF (M00126)
- Histidine biosynthesis, PRPP => histidine (M00026)
- Ornithine biosynthesis, glutamate => ornithine (M00028)
- Pyrimidine degradation, uracil => beta-alanine, thymine => 3-aminoisobutanoate (M00046)
- De novo purine biosynthesis, PRPP + glutamine => IMP (M00048)
- Adenine ribonucleotide biosynthesis, IMP => ADP,ATP (M00049)
- Guanine ribonucleotide biosynthesis, IMP => GDP,GTP (M00050)
- Pyrimidine ribonucleotide biosynthesis, UMP => UDP/UTP,CDP/CTP (M00052)
- Cytochrome c oxidase, cbb3-type (M00156)
- Polyamine biosynthesis, arginine => ornithine => putrescine (M00134)
- Leucine degradation, leucine => acetoacetate + acetyl-CoA (M00036)
- Tyrosine biosynthesis, chorismate => arogenate => tyrosine (M00040)
- beta-Oxidation, acyl-CoA synthesis (M00086)
- Glucuronate degradation, glucuronate => pyruvate + glyceraldehyde-3P (M00061)
- C1-unit interconversion, prokaryotes (M00140)
- Tyrosine degradation, tyrosine => homogentisate (M00044)
- Histidine degradation, histidine => N-formiminoglutamate => glutamate (M00045)
- NADH:quinone oxidoreductase, prokaryotes (M00144)
- Succinate dehydrogenase, prokaryotes (M00149)
- Citrate cycle, first carbon oxidation, oxaloacetate => 2-oxoglutarate (M00010)
- Citrate cycle, second carbon oxidation, 2-oxoglutarate => oxaloacetate (M00011)
- Glyoxylate cycle (M00012)
- Glycolysis, core module involving three-carbon compounds (M00002)
- Gluconeogenesis, oxaloacetate => fructose-6P (M00003)
- Pentose phosphate pathway (Pentose phosphate cycle) (M00004)
- PRPP biosynthesis, ribose-5P => PRPP (M00005)
- Pentose phosphate pathway, oxidative phase, glucose-6P => ribulose-5P (M00006)
- Glutathione biosynthesis, glutamate => glutathione (M00118)
- Pentose phosphate pathway, non-oxidative phase, fructose-6P => ribose-5P (M00007)
- Entner-Doudoroff pathway, glucose-6P => glyceraldehyde-3P + pyruvate (M00008)
- Citrate cycle (TCA cycle, Krebs cycle) (M00009)
- Proline biosynthesis, glutamate => proline (M00015)
- Lysine biosynthesis, succinyl-DAP pathway, aspartate => lysine (M00016)
- Threonine biosynthesis, aspartate => homoserine => threonine (M00018)
- Coenzyme A biosynthesis, pantothenate => CoA (M00120)
- Biotin biosynthesis, pimeloyl-ACP/CoA => biotin (M00123)
- Propanoyl-CoA metabolism, propanoyl-CoA => succinyl-CoA (M00741)
- Cytochrome bc1 complex respiratory unit (M00151)
- Cytochrome c oxidase, prokaryotes (M00155)
- UDP-Glc biosynthesis, Glc => UDP-Glc (M00549)
- Betaine biosynthesis, choline => betaine (M00555)
- Glycine cleavage system (M00621)
- Cytochrome o ubiquinol oxidase (M00417)
- Assimilatory nitrate reduction, nitrate => ammonia (M00531)
- Trehalose biosynthesis, D-glucose-1P => trehalose (M00565)
- Isoleucine biosynthesis, threonine => 2-oxobutanoate => isoleucine (M00570)
- F-type ATPase, prokaryotes and chloroplasts (M00157)
- Phosphate acetyltransferase-acetate kinase pathway, acetyl-CoA => acetate (M00579)
- Leucine biosynthesis, 2-oxoisovalerate => 2-oxoisocaproate (M00432)
- Fatty acid biosynthesis, initiation (M00082)
- Fatty acid biosynthesis, elongation (M00083)
- Pyruvate oxidation, pyruvate => acetyl-CoA (M00307)
- Phosphatidylcholine (PC) biosynthesis, PE => PC (M00091)
- Phosphatidylethanolamine (PE) biosynthesis, PA => PS => PE (M00093)
- Reductive pentose phosphate cycle (Calvin cycle) (M00165)
- CAM (Crassulacean acid metabolism), light (M00169)
- Nitrogen fixation, nitrogen => ammonia (M00175)
- Arginine biosynthesis, ornithine => arginine (M00844)
- dTDP-L-Rha biosynthesis, Glc-1P => dTDP-L-Rha (M00793)
- Glycogen biosynthesis, glucose-1P => glycogen/starch (M00854)
- Lipoic acid biosynthesis, plants and bacteria, octanoyl-ACP => dihydrolipoyl-E2/H (M00881)
- Molybdenum cofactor biosynthesis, GTP => molybdenum cofactor (M00880)
- Betaine degradation, bacteria, betaine => pyruvate (M00975)
- Proline degradation, proline => glutamate (M00970)
- Guanine ribonucleotide degradation, GMP => Urate (M00959)
- Cobalamin biosynthesis, aerobic, uroporphyrinogen III => precorrin 2 => cobyrinate a,c-diamide (M00925)
- UDP-GlcNAc biosynthesis, prokaryotes, Fru-6P => UDP-GlcNAc (M00909)
- Adenine ribonucleotide degradation, AMP => Urate (M00958)
- Ectoine degradation, ectoine => aspartate (M00919)
- UDP-MurNAc biosynthesis, Fru-6P => UDP-MurNAc (M00995)
- PreQ1 biosynthesis, GTP => 7-Aminomethyl-7-deazaguanine (M00988)
- UDP-GlcA/GalA biosynthesis, UDP-Glc => UDP-GlcA => UDP-GalA (M00999)
- UDP-Galf biosynthesis, UDP-Glc => UDP-Galf (M01004)

Related pathways:
- Glycolysis / Gluconeogenesis; Citrate cycle (TCA cycle); Pentose phosphate pathway; Pentose and glucuronate interconversions; Fructose and mannose metabolism; Galactose metabolism; Ascorbate and aldarate metabolism; Fatty acid biosynthesis; Fatty acid degradation; Mycolic acid biosynthesis; Ubiquinone and other terpenoid-quinone biosynthesis; Oxidative phosphorylation; Arginine biosynthesis; Purine metabolism; Pyrimidine metabolism; Alanine, aspartate and glutamate metabolism; Glycine, serine and threonine metabolism; Monobactam biosynthesis; Cysteine and methionine metabolism; Valine, leucine and isoleucine degradation; Valine, leucine and isoleucine biosynthesis; Lysine biosynthesis; Lysine degradation; Arginine and proline metabolism; Carbapenem biosynthesis; Histidine metabolism; Tyrosine metabolism; Phenylalanine metabolism; Chlorocyclohexane and chlorobenzene degradation; Benzoate degradation; Fluorobenzoate degradation; Tryptophan metabolism; Phenylalanine, tyrosine and tryptophan biosynthesis; Novobiocin biosynthesis; beta-Alanine metabolism; Taurine and hypotaurine metabolism; Phosphonate and phosphinate metabolism; Selenocompound metabolism; Cyanoamino acid metabolism; D-Amino acid metabolism; Glutathione metabolism; Starch and sucrose metabolism; Other glycan degradation; Amino sugar and nucleotide sugar metabolism; Streptomycin biosynthesis; Polyketide sugar unit biosynthesis; Acarbose and validamycin biosynthesis; Lipopolysaccharide biosynthesis; Biosynthesis of various nucleotide sugars; Exopolysaccharide biosynthesis; Peptidoglycan biosynthesis; Teichoic acid biosynthesis; Glycerolipid metabolism; Inositol phosphate metabolism; Glycerophospholipid metabolism; Sphingolipid metabolism; Pyruvate metabolism; Xylene degradation; Toluene degradation; Chloroalkane and chloroalkene degradation; Naphthalene degradation; Aminobenzoate degradation; Glyoxylate and dicarboxylate metabolism; Propanoate metabolism; Styrene degradation; Butanoate metabolism; C5-Branched dibasic acid metabolism; One carbon pool by folate; Methane metabolism; Carbon fixation by Calvin cycle; Other carbon fixation pathways; Thiamine metabolism; Riboflavin metabolism; Vitamin B6 metabolism; Nicotinate and nicotinamide metabolism; Pantothenate and CoA biosynthesis; Biotin metabolism; Lipoic acid metabolism; Folate biosynthesis; Porphyrin metabolism; Terpenoid backbone biosynthesis; Carotenoid biosynthesis; Pinene, camphor and geraniol degradation; Nitrogen metabolism; Sulfur metabolism; Caprolactam degradation; Degradation of flavonoids; Biosynthesis of various plant secondary metabolites; Biosynthesis of unsaturated fatty acids
